A KEGG organism pathway
Organism: Ilyobacter polytropus (Prokaryotes > Bacteria > Fusobacteriota > Ilyobacter) (part 1 of 2)
Genes are placed on KEGG's reference pathway by orthology. The organism may not use every step.

## Reaction sequence 1
1. beta-D-Glucose 6-phosphate <=> D-Glucono-1,5-lactone 6-phosphate. beta-D-Glucose 6-phosphate + NADP+ <=> D-Glucono-1,5-lactone 6-phosphate + NADPH + H+ (R02736, EC 1.1.1.363, 1.1.1.49). Catalysed by glucose-6-phosphate 1-dehydrogenase: Ilyop_2787. Alternatively: beta-D-Glucose 6-phosphate + NAD+ <=> D-Glucono-1,5-lactone 6-phosphate + NADH + H+ (R10907, EC 1.1.1.363). Catalysed by glucose-6-phosphate 1-dehydrogenase: Ilyop_2787.
2. D-Glucono-1,5-lactone 6-phosphate <=> 6-Phospho-D-gluconate. D-Glucono-1,5-lactone 6-phosphate + H2O <=> 6-Phospho-D-gluconate (R02035, EC 3.1.1.31). Catalysed by 6-phosphogluconolactonase: Ilyop_2786.
3. 6-Phospho-D-gluconate <=> D-Ribulose 5-phosphate. 6-Phospho-D-gluconate + NADP+ <=> D-Ribulose 5-phosphate + CO2 + NADPH + H+ (R01528, EC 1.1.1.44). Catalysed by 6-phosphogluconate dehydrogenase: Ilyop_2788. Alternatively: 6-Phospho-D-gluconate + NAD+ <=> D-Ribulose 5-phosphate + CO2 + NADH + H+ (R10221, EC 1.1.1.343). Catalysed by 6-phosphogluconate dehydrogenase: Ilyop_2788.
4. D-Ribulose 5-phosphate <=> D-Xylulose 5-phosphate (R01529, EC 5.1.3.1). Catalysed by ribulose-phosphate 3-epimerase: Ilyop_1316.
5. From the product of step 3: D-Ribulose 5-phosphate <=> D-Ribose 5-phosphate. D-Ribose 5-phosphate <=> D-Ribulose 5-phosphate (R01056, EC 5.3.1.6). Catalysed by ribose 5-phosphate isomerase B: Ilyop_1005.
6. D-Ribose 5-phosphate + D-Xylulose 5-phosphate <=> Sedoheptulose 7-phosphate + D-Glyceraldehyde 3-phosphate. Sedoheptulose 7-phosphate + D-Glyceraldehyde 3-phosphate <=> D-Ribose 5-phosphate + D-Xylulose 5-phosphate (R01641, EC 2.2.1.1). Catalysed by transketolase: Ilyop_1124, Ilyop_1125, Ilyop_1483, Ilyop_1484.
7. Sedoheptulose 7-phosphate + D-Glyceraldehyde 3-phosphate <=> D-Erythrose 4-phosphate + D-Fructose 6-phosphate (R08575, EC 2.2.1.2). Catalysed by transaldolase: Ilyop_2515.
8. D-Erythrose 4-phosphate + D-Xylulose 5-phosphate <=> D-Fructose 6-phosphate + D-Glyceraldehyde 3-phosphate. D-Fructose 6-phosphate + D-Glyceraldehyde 3-phosphate <=> D-Erythrose 4-phosphate + D-Xylulose 5-phosphate (R01067, EC 2.2.1.1). Catalysed by transketolase: Ilyop_1124, Ilyop_1125, Ilyop_1483, Ilyop_1484.
9. D-Fructose 6-phosphate <=> alpha-D-Glucose 6-phosphate. alpha-D-Glucose 6-phosphate <=> D-Fructose 6-phosphate (R13199, EC 5.3.1.9). Catalysed by glucose-6-phosphate isomerase: Ilyop_1895.
10. alpha-D-Glucose 6-phosphate <=> beta-D-Glucose 6-phosphate (R02739, EC 5.3.1.9). Catalysed by glucose-6-phosphate isomerase: Ilyop_1895.

## Reaction sequence 2
1. Acetyl-CoA <=> Acetyl phosphate. Acetyl-CoA + Orthophosphate <=> CoA + Acetyl phosphate (R00230, EC 2.3.1.8). Catalysed by phosphate acetyltransferase: Ilyop_0541; putative phosphotransacetylase: Ilyop_2354.
2. Acetyl phosphate <=> Acetate. ATP + Acetate <=> ADP + Acetyl phosphate (R00315, EC 2.7.2.1). Catalysed by acetate kinase: Ilyop_0542.

## Reaction sequence 3 (genes listed for only part of it)
1. CO2 + D-Ribulose 1,5-bisphosphate <=> 3-Phospho-D-glycerate. Reaction R00024. No gene is listed for this step.
2. 3-Phospho-D-glycerate <=> 3-Phospho-D-glyceroyl phosphate. ATP + 3-Phospho-D-glycerate <=> ADP + 3-Phospho-D-glyceroyl phosphate (R01512, EC 2.7.2.3). Catalysed by phosphoglycerate kinase: Ilyop_0034.
3. 3-Phospho-D-glyceroyl phosphate <=> D-Glyceraldehyde 3-phosphate. D-Glyceraldehyde 3-phosphate + Orthophosphate + NAD+ <=> 3-Phospho-D-glyceroyl phosphate + NADH + H+ (R01061, EC 1.2.1.12). Catalysed by glyceraldehyde 3-phosphate dehydrogenase (phosphorylating): Ilyop_0033.
4. D-Glyceraldehyde 3-phosphate <=> Glycerone phosphate (R01015, EC 5.3.1.1). Catalysed by triosephosphate isomerase (TIM): Ilyop_1517.
5. D-Glyceraldehyde 3-phosphate + Glycerone phosphate <=> D-Fructose 1,6-bisphosphate. D-Fructose 1,6-bisphosphate <=> Glycerone phosphate + D-Glyceraldehyde 3-phosphate (R01068, EC 4.1.2.13). Catalysed by fructose-bisphosphate aldolase, class II: Ilyop_0620, Ilyop_2118.
6. D-Fructose 1,6-bisphosphate <=> D-Fructose 6-phosphate. D-Fructose 1,6-bisphosphate + H2O <=> D-Fructose 6-phosphate + Orthophosphate (R00762, EC 3.1.3.11). Catalysed by fructose-1,6-bisphosphatase II: Ilyop_1361; fructose-1,6-bisphosphatase III: Ilyop_0832.
7. D-Fructose 6-phosphate + D-Glyceraldehyde 3-phosphate <=> D-Erythrose 4-phosphate + D-Xylulose 5-phosphate. Reaction R01067 (Ilyop_1124, Ilyop_1125, Ilyop_1483, Ilyop_1484), as in step 8 of reaction sequence 1.
8. D-Erythrose 4-phosphate + Glycerone phosphate <=> Sedoheptulose 1,7-bisphosphate. Sedoheptulose 1,7-bisphosphate <=> Glycerone phosphate + D-Erythrose 4-phosphate (R01829, EC 4.1.2.13). Catalysed by fructose-bisphosphate aldolase, class II: Ilyop_0620, Ilyop_2118.
9. From the product of step 7: D-Erythrose 4-phosphate + D-Fructose 6-phosphate <=> Sedoheptulose 7-phosphate + D-Glyceraldehyde 3-phosphate. Reaction R08575 (Ilyop_2515), as in step 7 of reaction sequence 1.
10. From the product of step 8: Sedoheptulose 1,7-bisphosphate <=> Sedoheptulose 7-phosphate. Reaction R01845. No gene is listed for this step.
11. Sedoheptulose 7-phosphate + D-Glyceraldehyde 3-phosphate <=> D-Ribose 5-phosphate + D-Xylulose 5-phosphate. Reaction R01641 (Ilyop_1124, Ilyop_1125, Ilyop_1483, Ilyop_1484), as in step 6 of reaction sequence 1.
12. D-Ribose 5-phosphate <=> D-Ribulose 5-phosphate. Reaction R01056 (Ilyop_1005), as in step 5 of reaction sequence 1.
13. From the product of step 11: D-Xylulose 5-phosphate <=> D-Ribulose 5-phosphate. Reaction R01529 (Ilyop_1316), as in step 4 of reaction sequence 1.
14. D-Ribulose 5-phosphate <=> D-Ribulose 1,5-bisphosphate. Reaction R01523. No gene is listed for this step.

## Reaction sequence 4 (genes listed for only part of it)
1. Acetyl-CoA <=> Pyruvate. 2 Reduced ferredoxin + Acetyl-CoA + CO2 + 2 H+ <=> 2 Oxidized ferredoxin + Pyruvate + CoA (R01196, EC 1.2.7.1, 1.2.7.11). Catalysed by pyruvate ferredoxin oxidoreductase alpha subunit: Ilyop_0106; pyruvate ferredoxin oxidoreductase beta subunit: Ilyop_0107; pyruvate ferredoxin oxidoreductase delta subunit: Ilyop_0105; pyruvate ferredoxin oxidoreductase gamma subunit: Ilyop_0104; 2-oxoglutarate/2-oxoacid ferredoxin oxidoreductase subunit alpha: Ilyop_0026, Ilyop_0086, Ilyop_1098, Ilyop_2717; 2-oxoglutarate/2-oxoacid ferredoxin oxidoreductase subunit beta: Ilyop_0025, Ilyop_0087, Ilyop_1099, Ilyop_2718; pyruvate-ferredoxin/flavodoxin oxidoreductase: Ilyop_0543. Alternatively: Pyruvate + CoA + Oxidized flavodoxin <=> Acetyl-CoA + CO2 + Reduced flavodoxin (R10866, EC 1.2.8.1). Catalysed by pyruvate-ferredoxin/flavodoxin oxidoreductase: Ilyop_0543.
2. Pyruvate <=> Phosphoenolpyruvate. ATP + Pyruvate + Orthophosphate <=> AMP + Phosphoenolpyruvate + Diphosphate (R00206, EC 2.7.9.1). Catalysed by pyruvate, orthophosphate dikinase: Ilyop_1003.
3. Phosphoenolpyruvate <=> Oxaloacetate. Reaction R00345. No gene is listed for this step.
- Alternative to steps 2-3: Pyruvate <=> Oxaloacetate. ATP + Pyruvate + HCO3- <=> ADP + Orthophosphate + Oxaloacetate (R00344, EC 6.4.1.1). Catalysed by pyruvate carboxylase: Ilyop_2503.
4. Oxaloacetate <=> (S)-Malate. Reaction R00342. No gene is listed for this step.
5. (S)-Malate <=> Fumarate. (S)-Malate <=> Fumarate + H2O (R01082, EC 4.2.1.2). Catalysed by fumarate hydratase subunit alpha: Ilyop_2025; fumarate hydratase subunit beta: Ilyop_2026.
6. Fumarate <=> Succinate. Reaction R02164 or R00402. No gene is listed for this step.
7. Succinate <=> Succinyl-CoA. Reaction R00405. No gene is listed for this step.
8. Succinyl-CoA <=> 2-Oxoglutarate. 2 Reduced ferredoxin + Succinyl-CoA + CO2 + 2 H+ <=> 2 Oxidized ferredoxin + 2-Oxoglutarate + CoA (R01197, EC 1.2.7.11, 1.2.7.3). Catalysed by 2-oxoglutarate/2-oxoacid ferredoxin oxidoreductase subunit alpha: Ilyop_0026, Ilyop_0086, Ilyop_1098, Ilyop_2717; 2-oxoglutarate/2-oxoacid ferredoxin oxidoreductase subunit beta: Ilyop_0025, Ilyop_0087, Ilyop_1099, Ilyop_2718; 2-oxoglutarate ferredoxin oxidoreductase subunit delta: Ilyop_0027, Ilyop_0085, Ilyop_1097, Ilyop_2716; 2-oxoglutarate ferredoxin oxidoreductase subunit gamma: Ilyop_0024, Ilyop_0088, Ilyop_1100, Ilyop_2719.
9. 2-Oxoglutarate <=> Isocitrate. Reaction R00267. No gene is listed for this step.
10. Isocitrate <=> cis-Aconitate. Isocitrate <=> cis-Aconitate + H2O (R01900, EC 4.2.1.3). Catalysed by aconitate hydratase A / 2-methylisocitrate dehydratase: Ilyop_2099.
11. cis-Aconitate <=> Citrate. Citrate <=> cis-Aconitate + H2O (R01325, EC 4.2.1.3). Catalysed by aconitate hydratase A / 2-methylisocitrate dehydratase: Ilyop_2099.
12. Citrate <=> (3S)-Citryl-CoA. Reaction R01322. No gene is listed for this step.
13. (3S)-Citryl-CoA <=> Oxaloacetate + Acetyl-CoA. Reaction R00354. No gene is listed for this step.

## Reaction sequence 5 (genes listed for only part of it)
1. D-Gluconic acid <=> 2-Dehydro-3-deoxy-D-gluconate. Reaction R01538. No gene is listed for this step.
2. 2-Dehydro-3-deoxy-D-gluconate <=> 2-Dehydro-3-deoxy-6-phospho-D-gluconate. ATP + 2-Dehydro-3-deoxy-D-gluconate <=> ADP + 2-Dehydro-3-deoxy-6-phospho-D-gluconate (R01541, EC 2.7.1.45). Catalysed by 2-dehydro-3-deoxygluconokinase: Ilyop_2161.
3. 2-Dehydro-3-deoxy-6-phospho-D-gluconate <=> D-Glyceraldehyde 3-phosphate + Pyruvate (R05605, EC 4.1.2.14). Catalysed by 2-dehydro-3-deoxyphosphogluconate aldolase / (4S)-4-hydroxy-2-oxoglutarate aldolase: Ilyop_2162.
4. D-Glyceraldehyde 3-phosphate <=> 3-Phospho-D-glyceroyl phosphate. Reaction R01061 (Ilyop_0033), as in step 3 of reaction sequence 3.
5. 3-Phospho-D-glyceroyl phosphate <=> 3-Phospho-D-glycerate. Reaction R01512 (Ilyop_0034), as in step 2 of reaction sequence 3.

## Further reactions
- Acetyl-CoA <=> Malonyl-CoA. ATP + Acetyl-CoA + HCO3- <=> ADP + Orthophosphate + Malonyl-CoA (R00742, EC 6.4.1.2). Catalysed by acetyl-CoA carboxylase, biotin carboxylase subunit: Ilyop_1470; acetyl-CoA carboxylase carboxyl transferase subunit alpha: Ilyop_0402; acetyl-CoA carboxylase carboxyl transferase subunit beta: Ilyop_0401; acetyl-CoA carboxylase biotin carboxyl carrier protein: Ilyop_0678, Ilyop_1471.
- Propenoyl-CoA <=> Propanoyl-CoA. Propanoyl-CoA + NADP+ <=> Propenoyl-CoA + NADPH + H+ (R00919, EC 1.3.1.-). Catalysed by acrylyl-CoA reductase (NADPH): Ilyop_0353, Ilyop_2502, Ilyop_2913.
- (S)-Methylmalonyl-CoA <=> (R)-Methylmalonyl-CoA. (R)-Methylmalonyl-CoA <=> (S)-Methylmalonyl-CoA (R02765, EC 5.1.99.1). Catalysed by methylmalonyl-CoA/ethylmalonyl-CoA epimerase: Ilyop_2727.
- (R)-Methylmalonyl-CoA <=> Succinyl-CoA (R00833, EC 5.4.99.2). Catalysed by methylmalonyl-CoA mutase, N-terminal domain: Ilyop_2730; methylmalonyl-CoA mutase, C-terminal domain: Ilyop_2729.
- Acetoacetyl-CoA <=> Acetyl-CoA. 2 Acetyl-CoA <=> CoA + Acetoacetyl-CoA (R00238, EC 2.3.1.9). Catalysed by acetyl-CoA C-acetyltransferase: Ilyop_0275, Ilyop_2113.
- Acetaldehyde <=> Acetyl-CoA. Acetaldehyde + CoA + NAD+ <=> Acetyl-CoA + NADH + H+ (R00228, EC 1.2.1.10). Catalysed by acetaldehyde dehydrogenase / alcohol dehydrogenase: alcohol dehydrogenase AdhE (Ilyop_1230).
- (R)-3-Hydroxybutanoyl-CoA <=> Crotonoyl-CoA. (R)-3-Hydroxybutanoyl-CoA <=> Crotonoyl-CoA + H2O (R03027, EC 4.2.1.55). Catalysed by 3-hydroxybutyryl-CoA dehydratase: Ilyop_0277, Ilyop_2111.
- (2S)-Ethylmalonyl-CoA <=> (2R)-Ethylmalonyl-CoA (R09979, EC 5.1.99.1). Catalysed by methylmalonyl-CoA/ethylmalonyl-CoA epimerase: Ilyop_2727.
- Oxaloacetate + Acetyl-CoA <=> Citrate. Citrate + CoA <=> Acetyl-CoA + H2O + Oxaloacetate (R00351, EC 2.3.3.5). Catalysed by 2-methylcitrate synthase: Ilyop_2803.
- 2-Oxoglutarate <=> L-Glutamate. L-Glutamate + NADP+ + H2O <=> 2-Oxoglutarate + Ammonia + NADPH + H+ (R00248, EC 1.4.1.13, 1.4.1.4). Catalysed by glutamate dehydrogenase (NADP+): Ilyop_1692; glutamate synthase (NADPH) large chain: Ilyop_2257; glutamate synthase (NADPH) small chain: Ilyop_1598, Ilyop_1750, Ilyop_2225, Ilyop_2256.
- L-Glutamate <=> L-threo-3-Methylaspartate. L-threo-3-Methylaspartate <=> L-Glutamate (R00262, EC 5.4.99.1). Catalysed by methylaspartate mutase sigma subunit: Ilyop_0553; methylaspartate mutase epsilon subunit: Ilyop_0555.
- L-threo-3-Methylaspartate <=> Mesaconate. L-threo-3-Methylaspartate <=> Mesaconate + Ammonia (R03696, EC 4.3.1.2). Catalysed by methylaspartate ammonia-lyase: Ilyop_0556.
- 5-Aminopentanoate <=> 5-Oxopentanoate. 5-Aminopentanoate + 2-Oxoglutarate <=> 5-Oxopentanoate + L-Glutamate (R02274, EC 2.6.1.48). Catalysed by 4-aminobutyrate aminotransferase / (S)-3-amino-2-methylpropionate transaminase / 5-aminovalerate transaminase: Ilyop_2599.
- Glycine <=> L-Serine. 5,10-Methylenetetrahydrofolate + Glycine + H2O <=> Tetrahydrofolate + L-Serine (R00945, EC 2.1.2.1). Catalysed by glycine hydroxymethyltransferase: Ilyop_0440.
- D-Glycerate <=> 2-Phospho-D-glycerate. D-Glycerate + ATP <=> 2-Phospho-D-glycerate + ADP (R08572, EC 2.7.1.165). Catalysed by glycerate 2-kinase: Ilyop_0476, Ilyop_0753.
- 2-Phospho-D-glycerate <=> Phosphoenolpyruvate. 2-Phospho-D-glycerate <=> Phosphoenolpyruvate + H2O (R00658, EC 4.2.1.11). Catalysed by enolase 1/2/3: Ilyop_1760.
- (3S)-3-Hydroxyadipyl-CoA <=> 3-Oxoadipyl-CoA. (3S)-3-Hydroxyadipyl-CoA + NAD+ <=> 3-Oxoadipyl-CoA + NADH + H+ (R06941, EC 1.1.1.157). Catalysed by 3-hydroxybutyryl-CoA dehydrogenase: Ilyop_0141.
- Coenzyme M 7-mercaptoheptanoylthreonine-phosphate heterodisulfide <=> Coenzyme B + Coenzyme M. Coenzyme B + Coenzyme M + 2 Oxidized ferredoxin <=> Coenzyme M 7-mercaptoheptanoylthreonine-phosphate heterodisulfide + 2 Reduced ferredoxin + 2 H+ (R11931, EC 1.8.7.3). Catalysed by heterodisulfide reductase subunit A2: Ilyop_2564; heterodisulfide reductase subunit B2: Ilyop_2566; heterodisulfide reductase subunit C2: Ilyop_2565.
- Coenzyme M 7-mercaptoheptanoylthreonine-phosphate heterodisulfide <=> Coenzyme B + Coenzyme M. Coenzyme B + Coenzyme M + 2 Coenzyme F420 + 2 Reduced ferredoxin + 2 H+ <=> Coenzyme M 7-mercaptoheptanoylthreonine-phosphate heterodisulfide + 2 Reduced coenzyme F420 + 2 Oxidized ferredoxin (R11928, EC 1.8.98.4). Catalysed by heterodisulfide reductase subunit A2: Ilyop_2564; heterodisulfide reductase subunit B2: Ilyop_2566; heterodisulfide reductase subunit C2: Ilyop_2565.
- Coenzyme M 7-mercaptoheptanoylthreonine-phosphate heterodisulfide <=> Coenzyme B + Coenzyme M. Coenzyme B + Coenzyme M + 2 Reduced ferredoxin + 2 H+ <=> Coenzyme M 7-mercaptoheptanoylthreonine-phosphate heterodisulfide + 2 Oxidized ferredoxin + 2 Hydrogen (R11943, EC 1.8.98.5). Catalysed by heterodisulfide reductase subunit A2: Ilyop_2564; heterodisulfide reductase subunit B2: Ilyop_2566; heterodisulfide reductase subunit C2: Ilyop_2565; F420-non-reducing hydrogenase iron-sulfur subunit: Ilyop_2563.
- Coenzyme M 7-mercaptoheptanoylthreonine-phosphate heterodisulfide <=> Coenzyme B + Coenzyme M. Coenzyme B + Coenzyme M + 2 Reduced ferredoxin + 2 CO2 + 2 H+ <=> Coenzyme M 7-mercaptoheptanoylthreonine-phosphate heterodisulfide + 2 Oxidized ferredoxin + 2 Formate (R11944, EC 1.8.98.6). Catalysed by heterodisulfide reductase subunit A2: Ilyop_2564; heterodisulfide reductase subunit B2: Ilyop_2566; heterodisulfide reductase subunit C2: Ilyop_2565; F420-non-reducing hydrogenase iron-sulfur subunit: Ilyop_2563.
- Formate + Tetrahydrofolate <=> 10-Formyltetrahydrofolate. Tetrahydrofolate + Formate + ATP <=> ADP + Orthophosphate + 10-Formyltetrahydrofolate (R00943, EC 6.3.4.3). Catalysed by formate--tetrahydrofolate ligase: Ilyop_2205.
- 10-Formyltetrahydrofolate <=> 5,10-Methenyltetrahydrofolate. 5,10-Methenyltetrahydrofolate + H2O <=> 10-Formyltetrahydrofolate + H+ (R01655, EC 3.5.4.9). Catalysed by methylenetetrahydrofolate dehydrogenase (NADP+) / methenyltetrahydrofolate cyclohydrolase: 5 (Ilyop_0676).
- 5,10-Methenyltetrahydrofolate <=> 5,10-Methylenetetrahydrofolate. 5,10-Methylenetetrahydrofolate + NADP+ <=> 5,10-Methenyltetrahydrofolate + NADPH (R01220, EC 1.5.1.5). Catalysed by methylenetetrahydrofolate dehydrogenase (NADP+) / methenyltetrahydrofolate cyclohydrolase: 5.
- 5,10-Methylenetetrahydrofolate <=> 5-Methyltetrahydrofolate. 5-Methyltetrahydrofolate + NAD+ <=> 5,10-Methylenetetrahydrofolate + NADH + H+ (R07168, EC 1.5.1.54). Catalysed by methylenetetrahydrofolate reductase (NADH): Ilyop_2424.
- Maleic acid <=> Fumarate (R01087, EC 5.2.1.1). Catalysed by maleate isomerase: Ilyop_0101.
- D-Glyceraldehyde <=> D-Glycerate. D-Glyceraldehyde + H2O + Oxidized ferredoxin <=> D-Glycerate + H+ + Reduced ferredoxin (R08571, EC 1.2.7.5). Catalysed by aldehyde:ferredoxin oxidoreductase: Ilyop_1309.
- L-Aspartate <=> 4-Phospho-L-aspartate. ATP + L-Aspartate <=> ADP + 4-Phospho-L-aspartate (R00480, EC 2.7.2.4). Catalysed by aspartate kinase: Ilyop_0667, Ilyop_0942, Ilyop_2426, Ilyop_2670.
- 4-Phospho-L-aspartate <=> L-Aspartate 4-semialdehyde. L-Aspartate 4-semialdehyde + Orthophosphate + NADP+ <=> 4-Phospho-L-aspartate + NADPH + H+ (R02291, EC 1.2.1.11). Catalysed by aspartate-semialdehyde dehydrogenase: Ilyop_0665, Ilyop_2668.
- D-Altronate <=> 2-Dehydro-3-deoxy-D-gluconate. D-Altronate <=> 2-Dehydro-3-deoxy-D-gluconate + H2O (R01540, EC 4.2.1.7). Catalysed by altronate dehydratase small subunit: Ilyop_0073; altronate dehydratase large subunit: Ilyop_0074.
- D-Fructose 6-phosphate <=> D-Fructose 1,6-bisphosphate. ATP + D-Fructose 6-phosphate <=> ADP + D-Fructose 1,6-bisphosphate (R00756, EC 2.7.1.11). Catalysed by 6-phosphofructokinase 1: Ilyop_1000; ATP-dependent phosphofructokinase / diphosphate-dependent phosphofructokinase: Ilyop_2000.
- Oxaloacetate <=> Phosphoenolpyruvate. ATP + Oxaloacetate <=> ADP + Phosphoenolpyruvate + CO2 (R00341, EC 4.1.1.49). Catalysed by phosphoenolpyruvate carboxykinase (ATP): Ilyop_1571.
- Sulfate <=> Adenylyl sulfate. ATP + Sulfate <=> Diphosphate + Adenylyl sulfate (R00529, EC 2.7.7.4). Catalysed by bifunctional enzyme CysN/CysC: Ilyop_2848; sulfate adenylyltransferase subunit 2: Ilyop_2847.
- Adenylyl sulfate <=> 3'-Phosphoadenylyl sulfate. ATP + Adenylyl sulfate <=> ADP + 3'-Phosphoadenylyl sulfate (R00509, EC 2.7.1.25). Catalysed by adenylylsulfate kinase: Ilyop_2844; bifunctional enzyme CysN/CysC: Ilyop_2848.
- Sulfite <=> Hydrogen sulfide. Hydrogen sulfide + 3 NADP+ + 3 H2O <=> Sulfite + 3 NADPH + 3 H+ (R00858, EC 1.8.1.2). Catalysed by anaerobic sulfite reductase subunit C: Ilyop_2216; anaerobic sulfite reductase subunit A: Ilyop_2218; anaerobic sulfite reductase subunit B: Ilyop_2217.
- Adenylyl sulfate <=> Sulfite. AMP + Sulfite + FAD <=> Adenylyl sulfate + FADH2 (R08553, EC 1.8.99.2). Catalysed by adenylylsulfate reductase, subunit A: Ilyop_2845; adenylylsulfate reductase, subunit B: Ilyop_2846.
- Ectoine <=> N(alpha)-Acetyl-L-2,4-diaminobutyrate. Ectoine + H2O <=> N(alpha)-Acetyl-L-2,4-diaminobutyrate (R09800, EC 3.5.4.44). Catalysed by ectoine hydrolase: Ilyop_0097.
- Nitrite <=> Ammonia. Ammonia + 2 H2O + 6 Oxidized ferredoxin <=> Nitrite + 6 Reduced ferredoxin + 6 H+ (R00790, EC 1.7.7.1). Catalysed by ferredoxin-nitrite reductase: Ilyop_0920.
- (Z)-But-2-ene-1,2,3-tricarboxylate <=> (2S,3R)-3-Hydroxybutane-1,2,3-tricarboxylate. (2S,3R)-3-Hydroxybutane-1,2,3-tricarboxylate <=> (Z)-But-2-ene-1,2,3-tricarboxylate + H2O (R04425, EC 4.2.1.99). Catalysed by aconitate hydratase A / 2-methylisocitrate dehydratase: Ilyop_2099.

This pathway is Microbial metabolism in diverse environments - Ilyobacter polytropus.
KEGG pathway ipo01120
Class: Pathway map
